Pyrimidine catabolism in an organism or community that the file does not name
Subsystem of SRR9275548.asm1 (Gibbons-Lab/2021_microbiome_course_data), a genome-scale metabolic model of an organism or community that the file does not name. It holds 4 reactions and 4 genes.
The model file names no subsystems; reactions are grouped by the subsystem or pathway that their identifiers have in BiGG, VMH, KEGG or MetaCyc, so a group may be only a fragment of its pathway.

1. Dihydropyrimidinase (5,6-dihydrouracil) (DHPM1), EC 3.5.2.2
   5,6-dihydrouracil + H2O => N-Carbamoyl-beta-alanine + H+  (cytosol)
   Genes: k141_722_45 or k141_994_71

2. Dihydropyrimidinase (dihydrothymine) (DHPM2), EC 3.5.2.2
   5,6-Dihydrothymine + H2O => 3-Ureidoisobutyrate + H+  (cytosol)
   Genes: k141_722_45

3. Dihydrouracil dehydrogenase (NADP) (DURAD), EC 1.3.1.2
   5,6-dihydrouracil + NADP+ <=> H+ + NADPH + Uracil  (cytosol)
   Genes: k141_195_77 or (k141_116_34 and k141_195_77)

4. Dihydrothymin dehydrogenase (NADP) (DURAD2), EC 1.3.1.2
   5,6-Dihydrothymine + NADP+ <=> H+ + NADPH + Thymine  (cytosol)
   Genes: k141_195_77 or (k141_116_34 and k141_195_77)